Path2Models BMID000000142612: Porphyrin and chlorophyll metabolism
Organism: Neisseria meningitidis serogroup B (strain NZ-05/33)
14 reactions and 12 genes.
The model assigns no subsystems; reactions are grouped by the KEGG pathway of their KEGG reaction, so a group may be only a fragment of its pathway. Arrows are two-way because the pipeline did not curate directions.

1. protoheme ferro-lyase (protoporphyrin-forming), EC 4.99.1.1
   2 H(+) + heme b <-> Fe(2+) + Protoporphyrin  (intracellular)
   Genes: NMBNZ0533_0765

2. S-Adenosyl-L-methionine:uroporphyrin-III C-methyltransferase, EC 4.99.1.4
   H(+) + 2 H(+) + siroheme <-> Fe(2+) + sirohydrochlorin  (intracellular)
   Genes: NMBNZ0533_1167

3. S-Adenosyl-L-methionine:uroporphyrin-III C-methyltransferase, EC 1.3.1.76, 2.1.1.107
   H(+) + NADH(2-) + sirohydrochlorin <-> NAD(+) + dihydrosirohydrochlorin  (intracellular)
   Genes: NMBNZ0533_1167

4. S-adenosyl-L-methionine:uroporphyrin-III C-methyltransferase, EC 2.1.1.107
   H(+) + 2 S-adenosyl-L-homocysteine + dihydrosirohydrochlorin <-> 2 S-adenosyl-L-methionine + uroporphyrinogen III(8-)  (intracellular)
   Genes: NMBNZ0533_0829 or NMBNZ0533_1167

5. coproporphyrinogen-III:S-adenosyl-L-methionine oxidoreductase(decarboxylating), EC 1.3.99.22
   2 CO(2) + 2 5'-deoxyadenosine + protoporphyrinogen(2-) + 2 L-methionine zwitterion <-> 2 S-adenosyl-L-methionine + coproporphyrinogen III(4-)  (intracellular)
   Genes: NMBNZ0533_0711 or NMBNZ0533_1867

6. Uroporphyrinogen-III carboxy-lyase, EC 4.1.1.37
   4 H(+) + uroporphyrinogen III(8-) <-> 4 CO(2) + coproporphyrinogen III(4-)  (intracellular)
   Genes: NMBNZ0533_0831

7. Uroporphyrinogen I carboxy-lyase, EC 4.1.1.37
   4 H(+) + uroporphyrinogen I <-> 4 CO(2) + coproporphyrinogen I  (intracellular)
   Genes: NMBNZ0533_0831

8. Coproporphyrinogen:oxygen oxidoreductase(decarboxylating), EC 1.3.3.3
   2 H(+) + dioxygen + coproporphyrinogen III(4-) <-> 2 CO(2) + 2 H2O + protoporphyrinogen(2-)  (intracellular)
   Genes: NMBNZ0533_0711 or NMBNZ0533_1867

9. Hydroxymethylbilane hydro-lyase(cyclizing), EC 4.2.1.75
   H2O + uroporphyrinogen III(8-) <-> preuroporphyrinogen(8-)  (intracellular)
   Genes: NMBNZ0533_0828

10. porphobilinogen:(4-[2-carboxyethyl]-3-[carboxymethyl]pyrrol-2-yl)methyltransferase (hydrolysing), EC 2.5.1.61, 4.2.1.24, 4.3.1.8
   H2O + 4 porphobilinogen(1-) <-> 4 NH4(+) + preuroporphyrinogen(8-)  (intracellular)
   Genes: NMBNZ0533_0577

11. 5-aminolevulinate hydro-lyase (adding 5-aminolevulinate and cyclizing; porphobilinogen-forming), EC 4.2.1.24
   H(+) + 2 H2O + porphobilinogen(1-) <-> 2 5-aminolevulinate  (intracellular)
   Genes: NMBNZ0533_0850

12. (S)-4-Amino-5-oxopentanoate 4,5-aminomutase, EC 5.4.3.8
   5-aminolevulinate <-> (S)-4-amino-5-oxopentanoic acid zwitterion  (intracellular)
   Genes: NMBNZ0533_0462

13. L-glutamate-semialdehyde: NADP+ oxidoreductase(L-glutamyl-tRNA(Glu)-forming), EC 1.2.1.70
   H(+) + NADPH + L-glutamyl-tRNA(Glu) <-> (S)-4-amino-5-oxopentanoic acid zwitterion + NADP(+) + tRNA(Glu)  (intracellular)
   Genes: NMBNZ0533_0615

14. L-glutamate:tRNA(Glu) ligase (AMP-forming), EC 6.1.1.17, 6.1.1.24
   ATP + L-glutamate + tRNA(Glu) <-> diphosphate(3-) + AMP + L-glutamyl-tRNA(Glu)  (intracellular)
   Genes: NMBNZ0533_0003

Genes: NMBNZ0533_0711, NMBNZ0533_1867, NMBNZ0533_0765, NMBNZ0533_0831, NMBNZ0533_0828, NMBNZ0533_0829, NMBNZ0533_1167, NMBNZ0533_0577, NMBNZ0533_0850, NMBNZ0533_0462, NMBNZ0533_0615, NMBNZ0533_0003